# O-Antigen nucleotide sugar biosynthesis - Lacticaseibacillus paracasei W56
KEGG pathway lcw00541
Organism: Lacticaseibacillus paracasei W56 (Prokaryotes > Bacteria > Bacilli > Lacticaseibacillus)
Derived from the reference map by orthology, which does not show that the pathway is active here.
Class: Metabolism > Glycan biosynthesis and metabolism

## dTDP-L-Rha biosynthesis, Glc-1P => dTDP-L-Rha (module M00793, complete in this genome)
1. D-Glucose 1-phosphate => dTDP-glucose. dTTP + D-Glucose 1-phosphate <=> Diphosphate + dTDP-glucose (R02328, EC 2.7.7.24). Catalysed by glucose-1-phosphate thymidylyltransferase: rmlA (BN194_21360), rmlA_2 (BN194_21790).
2. dTDP-glucose => dTDP-4-oxo-6-deoxy-D-glucose. dTDP-glucose <=> dTDP-4-oxo-6-deoxy-D-glucose + H2O (R06513, EC 4.2.1.46). Catalysed by dTDP-glucose 4,6-dehydratase: rmlB (BN194_21340), rmlB_2 (BN194_21770).
3. dTDP-4-oxo-6-deoxy-D-glucose <=> dTDP-4-dehydro-beta-L-rhamnose (R06514, EC 5.1.3.13). Catalysed by dTDP-4-dehydrorhamnose 3,5-epimerase: BN194_21350, BN194_21780.
4. dTDP-4-dehydro-beta-L-rhamnose => dTDP-L-rhamnose. dTDP-L-rhamnose + NADP+ <=> dTDP-4-dehydro-beta-L-rhamnose + NADPH + H+ (R02777, EC 1.1.1.133). Catalysed by dTDP-4-dehydrorhamnose reductase: spsK (BN194_21330), spsK_2 (BN194_21760).

## Further reactions
  D-Glucose 1-phosphate <=> UDP-glucose. UTP + D-Glucose 1-phosphate <=> Diphosphate + UDP-glucose (R00289, EC 2.7.7.9). Catalysed by UTP--glucose-1-phosphate uridylyltransferase: cap4C (BN194_12280).
  N-Acetyl-alpha-D-glucosamine 1-phosphate => UDP-N-acetyl-alpha-D-glucosamine. UTP + N-Acetyl-alpha-D-glucosamine 1-phosphate <=> Diphosphate + UDP-N-acetyl-alpha-D-glucosamine (R00416, EC 2.7.7.23). Catalysed by bifunctional UDP-N-acetylglucosamine pyrophosphorylase / glucosamine-1-phosphate N-acetyltransferase: glmU (BN194_26940).

## Compounds on the reference map, across all species
UDP-glucose; UDP-N-acetyl-alpha-D-glucosamine; GDP-mannose; D-Glucose 1-phosphate; CMP-N-acetylneuraminate; UDP-glucuronate; D-Ribulose 5-phosphate; UDP-N-acetyl-D-galactosamine; N-Acetylneuraminate; D-Mannose 6-phosphate; GDP-L-fucose; CDP-glucose; D-Mannose 1-phosphate; N-Acetyl-D-mannosamine; dTDP-4-dehydro-beta-L-rhamnose; dTDP-glucose; Ferricytochrome b5; Ferrocytochrome b5; D-Arabinose 5-phosphate; UDP-N-acetyl-D-mannosamine; 3-Deoxy-D-manno-octulosonate; CDP-4-dehydro-6-deoxy-D-glucose; GDP-4-dehydro-6-deoxy-D-mannose; CDP-abequose; UDP-L-rhamnose; UDP-L-iduronate; GDP-6-deoxy-D-talose; GDP-6-deoxy-D-mannose; dTDP-6-deoxy-beta-L-talose; dTDP-L-rhamnose; N-Glycoloyl-neuraminate; CDP-3,6-dideoxy-D-glucose; CDP-3,6-dideoxy-D-mannose; CMP-N-glycoloylneuraminate; UDP-4-dehydro-6-deoxy-D-glucose; CMP-3-deoxy-D-manno-octulosonate; N-Acetyl-D-mannosamine 6-phosphate; dTDP-4-amino-4,6-dideoxy-D-glucose; CDP-4-dehydro-3,6-dideoxy-D-glucose; dTDP-4-amino-4,6-dideoxy-D-galactose; 3-Deoxy-D-manno-octulosonate 8-phosphate; N-Acetyl-alpha-D-glucosamine 1-phosphate; UDP-N-acetyl-2-amino-2-deoxy-D-glucuronate; UDP-2-acetamido-4-dehydro-2,6-dideoxyglucose; UDP-2-acetamido-4-amino-2,4,6-trideoxy-alpha-D-glucose; Sedoheptulose 7-phosphate; dTDP-4-acetamido-4,6-dideoxy-D-glucose; UDP-N-acetyl-D-mannosaminouronate; N-Acetylneuraminate 9-phosphate; ADP-D-glycero-beta-D-manno-heptose; ADP-L-glycero-beta-D-manno-heptose; dTDP-D-fucose; D-glycero-beta-D-manno-Heptose 7-phosphate; D-glycero-beta-D-manno-Heptose 1-phosphate; D-glycero-beta-D-manno-Heptose 1,7-bisphosphate; dTDP-4-oxo-6-deoxy-D-glucose; dTDP-3-oxo-6-deoxy-D-glucose; dTDP-3-amino-3,6-dideoxy-D-glucose; UDP-N-acetyl-D-galactosaminuronic acid; UDP-L-Ara4N; UDP-L-Ara4FN; UDP-L-Ara4O; Undecaprenyl phosphate alpha-L-Ara4FN; Undecaprenyl phosphate alpha-L-Ara4N; CDP-4-dehydro-3,6-dideoxy-D-glucose epimer; CDP-ascarylose; UDP-4-keto-rhamnose; UDP-2,3-diacetamido-2,3-dideoxy-alpha-D-glucuronate; UDP-2,3-diacetamido-2,3-dideoxy-alpha-D-mannuronate; UDP-2-acetamido-2,6-dideoxy-beta-L-arabino-hexos-4-ulose; D-glycero-alpha-D-manno-Heptose 7-phosphate; D-glycero-alpha-D-manno-Heptose 1,7-bisphosphate; D-glycero-alpha-D-manno-Heptose 1-phosphate; GDP-D-glycero-alpha-D-manno-heptose; dTDP-3-amino-3,6-dideoxy-alpha-D-galactopyranose; dTDP-3-dehydro-6-deoxy-alpha-D-galactopyranose; UDP-4-amino-4,6-dideoxy-N-acetyl-beta-L-altrosamine; UDP-2,4-bis(acetamido)-2,4,6-trideoxy-beta-L-altropyranose; 2,4-Bis(acetamido)-2,4,6-trideoxy-beta-L-altropyranose; Pseudaminic acid; CMP-pseudaminic acid; dTDP-3-acetamido-3,6-dideoxy-alpha-D-galactopyranose; UDP-N,N'-diacetylbacillosamine; UDP-2-acetamido-3-amino-2,3-dideoxy-alpha-D-glucuronate; UDP-2-acetamido-2-deoxy-alpha-D-ribo-hex-3-uluronate; dTDP-4-acetamido-4,6-dideoxy-alpha-D-galactose; N,N'-Diacetyllegionaminate; CMP-N,N'-diacetyllegionaminate; 2,4-Diacetamido-2,4,6-trideoxy-D-mannopyranose; GDP-4-dehydro-3,6-dideoxy-alpha-D-mannose; GDP-beta-L-colitose; GDP-4-amino-4,6-dideoxy-alpha-D-mannose; GDP-4-acetamido-4,6-dideoxy-alpha-D-mannose; dTDP-alpha-D-fucofuranose; UDP-2-acetamido-2,6-dideoxy-beta-L-talose; UDP-2-acetamido-2,6-dideoxy-beta-L-lyxo-4-hexulose; UDP-N-acetyl-beta-L-fucosamine; 3-Deoxy-D-glycero-D-galacto-non-2-ulopyranosonate; 3-Deoxy-D-glycero-D-galacto-non-2-ulopyranosonate 9-phosphate; CMP-3-deoxy-D-glycero-D-galacto-non-2-ulopyranosonate; UDP-2-acetamido-2-deoxy-alpha-D-galacturonamide; UDP-2,3-dideoxy-2-acetamido-3-acetamidino-alpha-D-mannuronic acid; UDP-2-acetamido-4-(D-alanylamino)-2,4,6-trideoxy-alpha-D-glucopyranose; UDP-2-acetamido-4-(D-alanylamino)-2,4,6-trideoxy-alpha-D-mannopyranose; 2-Acetamido-4-(D-alanylamino)-2,4,6-trideoxy-D-mannopyranose; 5-N-Acetyl-7-N-(D-alanyl)-legionaminic acid; CMP-5-N-acetyl-7-N-(D-alanyl)-legionaminic acid; UDP-2,4-diacetamido-2,4,6-trideoxy-beta-L-idose; UDP-2,4-diacetamido-2,4,6-trideoxy-beta-L-gulose; 2,4-Diacetamido-2,4,6-trideoxy-beta-L-gulose; 5,7-Diacetamido-3,5,7,9-tetradeoxy-L-glycero-D-galacto-non-2-ulosonic acid; CMP-5,7-diacetamido-3,5,7,9-tetradeoxy-L-glycero-D-galacto-non-2-ulosonic acid; dTDP-3-acetamido-3,6-dideoxy-alpha-D-glucose; UDP-2-acetamido-2,6-dideoxy-alpha-D-galactose; UDP-2-acetamido-2,6-dideoxy-alpha-D-glucose; UDP-2,6-dideoxy-2-acetamidino-beta-L-galactose; UDP-4-amino-4,6-dideoxy-N-acetyl-beta-L-idosamine; GDP-N-formyl-alpha-D-perosamine; UDP-2-acetamido-4-amino-2,4,6-trideoxy-D-galactose; UDP-2-acetamido-2-deoxy-L-altruronic acid; UDP-N-acetyl-alpha-D-xylosamine; UDP-yelosamine

## Modules complete in this genome
  dTDP-L-Rha biosynthesis, Glc-1P => dTDP-L-Rha (M00793)

## Related pathways
  Pentose phosphate pathway; Fructose and mannose metabolism; Amino sugar and nucleotide sugar metabolism
